bin50.mdl (vicru93/Community-scale-metabolic-modelling-in-AD): Transport, extracellular
Organism: an organism or community that the file does not name
9 reactions and 20 genes.
The model file names no subsystems; reactions are grouped by the subsystem or pathway that their identifiers have in BiGG, VMH, KEGG or MetaCyc, so a group may be only a fragment of its pathway.

1. Na+/Proline-L symporter (rxn05221_c0)
   L-Proline [extracellular space] + Na+ [extracellular space] ⇌ L-Proline [cytosol] + Na+ [cytosol]
   Genes: bin50_SPAdes_re-assembly_contigs.fa_assembly.RAST.CDS.755 and bin50_SPAdes_re-assembly_contigs.fa_assembly.RAST.CDS.755_mRNA

2. potassium irreversible transport via proton symporter (rxn05595_c0), EC 2.A.37.-.-
   H+ [extracellular space] + K+ [extracellular space] ⇌ H+ [cytosol] + K+ [cytosol]
   Genes: (bin50_SPAdes_re-assembly_contigs.fa_assembly.RAST.CDS.1273_mRNA and bin50_SPAdes_re-assembly_contigs.fa_assembly.RAST.CDS.1273) or (bin50_SPAdes_re-assembly_contigs.fa_assembly.RAST.CDS.1274_mRNA and bin50_SPAdes_re-assembly_contigs.fa_assembly.RAST.CDS.1274)

3. Proton sodium antiport (rxn05209_c0)
   H+ [cytosol] + Na+ [extracellular space] ⇌ H+ [extracellular space] + Na+ [cytosol]
   Genes: bin50_SPAdes_re-assembly_contigs.fa_assembly.RAST.CDS.1321 and bin50_SPAdes_re-assembly_contigs.fa_assembly.RAST.CDS.1321_mRNA

4. Cobalt-ABC transport (rxn05166_c0)
   H2O [cytosol] + ATP [cytosol] + Co2+ [extracellular space] → ADP [cytosol] + Phosphate [cytosol] + H+ [cytosol] + Co2+ [cytosol]
   Genes: bin50_SPAdes_re-assembly_contigs.fa_assembly.RAST.CDS.717 and bin50_SPAdes_re-assembly_contigs.fa_assembly.RAST.CDS.716 and bin50_SPAdes_re-assembly_contigs.fa_assembly.RAST.CDS.714_mRNA and bin50_SPAdes_re-assembly_contigs.fa_assembly.RAST.CDS.717_mRNA and bin50_SPAdes_re-assembly_contigs.fa_assembly.RAST.CDS.714 and bin50_SPAdes_re-assembly_contigs.fa_assembly.RAST.CDS.716_mRNA

5. iron (II) transport via diffusion (extracellular to periplasm) (rxn08475_c0)
   Fe2+ [cytosol] ⇌ Fe2+ [extracellular space]
   Genes: bin50_SPAdes_re-assembly_contigs.fa_assembly.RAST.CDS.233_mRNA and bin50_SPAdes_re-assembly_contigs.fa_assembly.RAST.CDS.679_mRNA and bin50_SPAdes_re-assembly_contigs.fa_assembly.RAST.CDS.1427 and bin50_SPAdes_re-assembly_contigs.fa_assembly.RAST.CDS.1427_mRNA and bin50_SPAdes_re-assembly_contigs.fa_assembly.RAST.CDS.233 and bin50_SPAdes_re-assembly_contigs.fa_assembly.RAST.CDS.679

6. O2 transport via diffusion (rxn05468_c0)
   O2 [extracellular space] → O2 [cytosol]

7. S-adenosylmethionine permease SAM3 (rxn09696_c0)
   S-Adenosyl-L-methionine [extracellular space] + H+ [extracellular space] → S-Adenosyl-L-methionine [cytosol] + H+ [cytosol]

8. a-ketoglutarate/malate translocator, extracellular (rxn09699_c0)
   2-Oxoglutarate [extracellular space] + L-Malate [cytosol] → 2-Oxoglutarate [cytosol] + L-Malate [extracellular space]

9. NADP transporter (rxn13360_c0)
   NADP [extracellular space] → NADP [cytosol]

Genes: bin50_SPAdes_re-assembly_contigs.fa_assembly.RAST.CDS.755, bin50_SPAdes_re-assembly_contigs.fa_assembly.RAST.CDS.755_mRNA, bin50_SPAdes_re-assembly_contigs.fa_assembly.RAST.CDS.1273_mRNA, bin50_SPAdes_re-assembly_contigs.fa_assembly.RAST.CDS.1273, bin50_SPAdes_re-assembly_contigs.fa_assembly.RAST.CDS.1274_mRNA, bin50_SPAdes_re-assembly_contigs.fa_assembly.RAST.CDS.1274, bin50_SPAdes_re-assembly_contigs.fa_assembly.RAST.CDS.1321, bin50_SPAdes_re-assembly_contigs.fa_assembly.RAST.CDS.1321_mRNA, bin50_SPAdes_re-assembly_contigs.fa_assembly.RAST.CDS.717, bin50_SPAdes_re-assembly_contigs.fa_assembly.RAST.CDS.716, bin50_SPAdes_re-assembly_contigs.fa_assembly.RAST.CDS.714_mRNA, bin50_SPAdes_re-assembly_contigs.fa_assembly.RAST.CDS.717_mRNA, bin50_SPAdes_re-assembly_contigs.fa_assembly.RAST.CDS.714, bin50_SPAdes_re-assembly_contigs.fa_assembly.RAST.CDS.716_mRNA, bin50_SPAdes_re-assembly_contigs.fa_assembly.RAST.CDS.233_mRNA, bin50_SPAdes_re-assembly_contigs.fa_assembly.RAST.CDS.679_mRNA, bin50_SPAdes_re-assembly_contigs.fa_assembly.RAST.CDS.1427, bin50_SPAdes_re-assembly_contigs.fa_assembly.RAST.CDS.1427_mRNA, bin50_SPAdes_re-assembly_contigs.fa_assembly.RAST.CDS.233, bin50_SPAdes_re-assembly_contigs.fa_assembly.RAST.CDS.679